One subsystem of Model Exported from COBRA Toolbox (emilpaulitz/PCM), a genome-scale metabolic model of an organism or community that the file does not name: 9 reactions and 4 genes.

reaction | equation | compartment | EC | gene rule | PMID
pyruvate:pyruvate acetaldehydetransferase (decarboxylating); | 2 Pyruvate + H+, proton + 1.04329 prot_G00878 → 2-Acetolactate + CO2, carbon dioxide | chloroplast | 2.2.1.6 | ATTaz_0_3G44210 | -
2,3-Dihydroxy-3-methylbutanoate:NADP+ oxidoreductase (isomerizing) | NADPH + H+, proton + 2-Acetolactate + 10.5407 prot_G00826 → NADP+ + (R)-2,3-dihydroxy-3-methylbutanoate | chloroplast | 1.1.1.86 | ATTaz_0_3G53890 | -
2,3-Dihydroxy-3-methylbutanoate:NADP+ oxidoreductase (isomerizing) (reversible) | NADP+ + (R)-2,3-dihydroxy-3-methylbutanoate + 3.27932 prot_G00826 → NADPH + H+, proton + 2-Acetolactate | chloroplast | 1.1.1.86 | ATTaz_0_3G53890 | -
(R)-2,3-dihydroxy-3-methylbutanoate:NADP+ oxidoreductase (isomerizing) (reversible) | NADPH + H+, proton + 2-Acetolactate + 10.5407 prot_G00826 → NADP+ + (R)-2,3-dihydroxy-3-methylbutanoate | chloroplast | 1.1.1.86 | ATTaz_0_3G53890 | -
(R)-2,3-dihydroxy-3-methylbutanoate:NADP+ oxidoreductase (isomerizing) | NADP+ + (R)-2,3-dihydroxy-3-methylbutanoate + 3.27932 prot_G00826 → NADPH + H+, proton + 2-Acetolactate | chloroplast | 1.1.1.86 | ATTaz_0_3G53890 | -
(R)-2,3-Dihydroxy-3-methylbutanoate hydro-lyase | (R)-2,3-dihydroxy-3-methylbutanoate + 0.599089 prot_G00690 → H2O, water + 3-Methyl-2-oxobutanoate | chloroplast | 4.2.1.9 | ATTaz_0_3G33090 | -
(R)-2,3-Dihydroxy-3-methylbutanoate hydro-lyase (reversible) | H2O, water + 3-Methyl-2-oxobutanoate + 0.599089 prot_G00690 → (R)-2,3-dihydroxy-3-methylbutanoate | chloroplast | 4.2.1.9 | ATTaz_0_3G33090 | -
L-Valine:2-oxoglutarate aminotransferase (reversible) | Glutamate + 3-Methyl-2-oxobutanoate + 0.0598898 prot_G00808 → alpha-Ketoglutarate, 2-Oxoglutarate + L-Valine | chloroplast | 2.6.1.42 | ATTaz_0_3G45320 | -
L-Valine:2-oxoglutarate aminotransferase | alpha-Ketoglutarate, 2-Oxoglutarate + L-Valine + 0.0847222 prot_G00808 → Glutamate + 3-Methyl-2-oxobutanoate | chloroplast | 2.6.1.42 | ATTaz_0_3G45320 | -

Genes: ATTaz_0_3G44210, ATTaz_0_3G45320, ATTaz_0_3G53890, ATTaz_0_3G33090

Subsystem: MetaCyc:L-valine biosynthesis